paralleltestYl (jdtibochab/sensitivityAnalysis): beta-Alanine metabolism
Organism: Yarrowia lipolytica CLIB122
3 reactions and 7 genes.

1. aldehyde dehydrogenase (3-aminopropanal, NAD)
   H2O + NAD+ + 3 Aminopropanal => 2 H+ + NADH + Beta-Alanine  (cytosol)
   Genes: YALI0C03025g or YALI0D07942g or YALI0E00264g or YALI0F04444g

2. deoxyhypusine synthase, cytosolic/mitochondrial
   H2O [cytosol] + Spermidine [cytosol] + Ubiquinone 6 [mitochondrion] => 4-Aminobutanal [cytosol] + 1 3 Diaminopropane [cytosol] + Ubiquinol 6 [mitochondrion]
   Genes: YALI0B00726g

3. L-aspartate 1-carboxy-lyase (beta-alanine-forming)
   H+ + L-Aspartate => CO2 + Beta-Alanine  (cytosol)
   Genes: YALI0F08415g or YALI0C16753g